Cardiolipin Biosynthesis CL(a-13:0/i-12:0/i-18:0/a-17:0) (SMP0045475, PW046381)

Organism: Homo sapiens
Category: Metabolite Pathway / Disease

Reactions and transport:
1. NADH + Dihydroxyacetone phosphate + Hydrogen Ion => NAD + Glycerol 3-phosphate; catalyst: Glycerol-3-phosphate dehydrogenase [NAD(+)], cytoplasmic (GPD1)
2. Anteisotridecanoyl-CoA + Glycerol 3-phosphate => Coenzyme A + LPA(a-13:0/0:0); catalyst: Glycerol-3-phosphate acyltransferase 1, mitochondrial (GPAM)
3. Isododecanoyl-CoA + LPA(a-13:0/0:0) => Coenzyme A + PA(a-13:0/i-12:0); catalyst: 1-acyl-sn-glycerol-3-phosphate acyltransferase epsilon (AGPAT5)
4. PA(a-13:0/i-12:0) + Cytidine triphosphate => CDP-DG(a-13:0/i-12:0) + Pyrophosphate; catalyst: Phosphatidate cytidylyltransferase 2 (CDS2); EC 2.7.7.41
5. CDP-DG(a-13:0/i-12:0) + Glycerol 3-phosphate => Cytidine monophosphate + PGP(a-13:0/i-12:0); catalyst: CDP-diacylglycerol--glycerol-3-phosphate 3-phosphatidyltransferase, mitochondrial (PGS1); EC 2.7.8.5
6. Water + PGP(a-13:0/i-12:0) => PG(a-13:0/i-12:0) + Phosphate; catalyst: Phosphatidylglycerophosphatase and protein-tyrosine phosphatase 1 (PTPMT1)
7. CDP-DG(i-18:0/a-17:0) + PG(a-13:0/i-12:0) => Cytidine monophosphate + CL(a-13:0/i-12:0/i-18:0/a-17:0); catalyst: Cardiolipin synthase (CRLS1)

Linked pathways:
Glycolysis via Dihydroxyacetone phosphate

Proteins:
Phosphatidate cytidylyltransferase 2 (CDS2, O95674); Cardiolipin synthase (CRLS1, Q9UJA2); CDP-diacylglycerol--glycerol-3-phosphate 3-phosphatidyltransferase, mitochondrial (PGS1, Q32NB8); Glycerol-3-phosphate acyltransferase 1, mitochondrial (GPAM, Q9HCL2); Glycerol-3-phosphate dehydrogenase [NAD(+)], cytoplasmic (GPD1, P21695); Phosphatidylglycerophosphatase and protein-tyrosine phosphatase 1 (PTPMT1, Q8WUK0); 1-acyl-sn-glycerol-3-phosphate acyltransferase epsilon (AGPAT5, Q9NUQ2)

Metabolites:
Anteisotridecanoyl-CoA; CDP-DG(a-13:0/i-12:0); CDP-DG(i-18:0/a-17:0); CL(a-13:0/i-12:0/i-18:0/a-17:0); Coenzyme A; Cytidine monophosphate; Cytidine triphosphate; Dihydroxyacetone phosphate; Glycerol 3-phosphate; Hydrogen Ion; Isododecanoyl-CoA; LPA(a-13:0/0:0); NAD; NADH; PA(a-13:0/i-12:0); PG(a-13:0/i-12:0); PGP(a-13:0/i-12:0); Phosphate; Pyrophosphate; Water

Summary:
Cardiolipin (CL) is an important component of the inner mitochondrial membrane where it constitutes about 20% of the total lipid composition. It is essential for the optimal function of numerous enzymes that are involved in mitochondrial energy metabolism. (Wikipedia) Cardiolipin biosynthesis occurs mainly in the mitochondria, but there also exists an alternative synthesis route for CDP-diacylglycerol that takes place in the endoplasmic reticulum. This second route may supplement this pathway. All membrane-localized enzymes are coloured dark green in the image. First, dihydroxyacetone phosphate (or glycerone phosphate) from glycolysis is used by the cytosolic enzyme glycerol-3-phosphate dehydrogenase [NAD(+)] to synthesize sn-glycerol 3-phosphate. Second, the mitochondrial outer membrane enzyme glycerol-3-phosphate acyltransferase esterifies an acyl-group to the sn-1 position of sn-glycerol 3-phosphate to form 1-acyl-sn-glycerol 3-phosphate (lysophosphatidic acid or LPA). Third, the enzyme 1-acyl-sn-glycerol-3-phosphate acyltransferase converts LPA into phosphatidic acid (PA or 1,2-diacyl-sn-glycerol 3-phosphate) by esterifying an acyl-group to the sn-2 position of the glycerol backbone. PA is then transferred to the inner mitochondrial membrane to continue cardiolipin synthesis. Fourth, magnesium-dependent phosphatidate cytidylyltransferase catalyzes the conversion of PA into CDP-diacylglycerol. Fifth, CDP-diacylglycerol--glycerol-3-phosphate 3-phosphatidyltransferase synthesizes phosphatidylglycerophosphate (PGP). Sixth, phosphatidylglycerophosphatase and protein-tyrosine phosphatase dephosphorylates PGP to form phosphatidylglycerol (PG). Last, cardiolipin synthase catalyzes the synthesis of cardiolipin by transferring a phosphatidyl group from a second CDP-diacylglycerol to PG. It requires a divalent metal cation cofactor. Newly synthesized cardiolipins undergo remodeling, a process carried out by the enzyme tafazzin. A mutated tafazzin gene disrupts this post-synthetic remodeling and causes Barth syndrome (BTHS), an X-linked human disease (PMID: 16973164). BTHS patients seem to lack acyl specificity and consequently, many potential cardiolipin species can exist (PMID: 16226238).

References:
PMID 16678169, PMID 21173190, PMID 22409430, PMID 18238778, PMID 16460752, PMID 24549054, PMID 7772607, PMID 14702039, PMID 17974005